Membrane Metabolism in Mycobacterium tuberculosis H37Rv
Subsystem of GSMNTB1_1 (Braden-Griebel/mycogeneexplorer), a genome-scale metabolic model of Mycobacterium tuberculosis H37Rv. It holds 8 reactions and 4 genes.
The model file names no subsystems; reactions are grouped by the subsystem or pathway that their identifiers have in BiGG, VMH, KEGG or MetaCyc, so a group may be only a fragment of its pathway.

- CDPDG => 2 H + CMP + PA in the cytosol. iNJ661_CDAPPA160, encoded by cdh [Rv2289].
- phthiocerol precursor bound ACP => H + ACP + phthiocerol precursor in the cytosol. iNJ661_PREPHACPH, encoded by tesA [Rv2928].
- phenolic phthiocerol precursor bound ACP => H + ACP + phenolic phthiocerol precursor in the cytosol. iNJ661_PREPPACPH, encoded by tesA [Rv2928].
- H + 2 NADPH + SMMALONYLCOA + HEXADECANOATE => NADP + CO2 + COA + METHYL_OCTADECANOATE in the cytosol. iNJ661_FASM1601, encoded by pks8 [Rv1662] or pks17 [Rv1663].
- 3 H + 2 NADPH + SMMALONYLCOA + METHYL_OCTADECANOATE => 2 NADP + CO2 + COA + di-methyl arachic acid in the cytosol. iNJ661_FASM1801, encoded by pks8 [Rv1662] or pks17 [Rv1663].
- H + 2 NADPH + SMMALONYLCOA + di-methyl arachic acid => 2 NADP + CO2 + COA + tri-methyl behenic acid in the cytosol. iNJ661_FASM2001, encoded by pks8 [Rv1662] or pks17 [Rv1663].
- 15 H + 10 NADPH + SMMALONYLCOA + 4 MALCOA + OCTANOATE => 10 NADP + 5 CO2 + 5 COA + TUBERCULOSTEROYL_ACP in the cytosol. iNJ661_FASM180, encoded by pks8 [Rv1662] or pks17 [Rv1663].
- 3 H + 2 NADPH + SMMALONYLCOA + OCTADECANOATE => 2 NADP + CO2 + COA + methyl arachidic acid in the cytosol. iNJ661_FASM2002, encoded by pks8 [Rv1662] or pks17 [Rv1663].